Cardiolipin Biosynthesis CL(i-14:0/18:2(9Z,11Z)/i-20:0/a-21:0) (SMP0242333, PW244085)

Organism: Homo sapiens
Category: Metabolite Pathway / Metabolic

Description:
Cardiolipin (CL) is an important component of the inner mitochondrial membrane where it constitutes about 20% of the total lipid composition. It is essential for the optimal function of numerous enzymes that are involved in mitochondrial energy metabolism (Wikipedia). Cardiolipin biosynthesis occurs mainly in the mitochondria, but there also exists an alternative synthesis route for CDP-diacylglycerol that takes place in the endoplasmic reticulum. This second route may supplement this pathway. All membrane-localized enzymes are coloured dark green in the image. First, dihydroxyacetone phosphate (or glycerone phosphate) from glycolysis is used by the cytosolic enzyme glycerol-3-phosphate dehydrogenase [NAD(+)] to synthesize sn-glycerol 3-phosphate. Second, the mitochondrial outer membrane enzyme glycerol-3-phosphate acyltransferase esterifies an acyl-group to the sn-1 position of sn-glycerol 3-phosphate to form 1-acyl-sn-glycerol 3-phosphate (lysophosphatidic acid or LPA). Third, the enzyme 1-acyl-sn-glycerol-3-phosphate acyltransferase converts LPA into phosphatidic acid (PA or 1,2-diacyl-sn-glycerol 3-phosphate) by esterifying an acyl-group to the sn-2 position of the glycerol backbone. PA is then transferred to the inner mitochondrial membrane to continue cardiolipin synthesis. Fourth, magnesium-dependent phosphatidate cytidylyltransferase catalyzes the conversion of PA into CDP-diacylglycerol. Fifth, CDP-diacylglycerol--glycerol-3-phosphate 3-phosphatidyltransferase synthesizes phosphatidylglycerophosphate (PGP). Sixth, phosphatidylglycerophosphatase and protein-tyrosine phosphatase dephosphorylates PGP to form phosphatidylglycerol (PG). Last, cardiolipin synthase catalyzes the synthesis of cardiolipin by transferring a phosphatidyl group from a second CDP-diacylglycerol to PG. It requires a divalent metal cation cofactor.

Reactions among these elements:
1. Dihydroxyacetone phosphate + NADH => Glycerol 3-phosphate + NAD; catalysed by Glycerol-3-phosphate dehydrogenase [NAD(+)], cytoplasmic (GPD1)
2. Isotetradecanoyl-CoA + Glycerol 3-phosphate => Coenzyme A + LysoPA(i-14:0/0:0); catalysed by Glycerol-3-phosphate acyltransferase (GPAM)

Proteins:
Glycerol-3-phosphate dehydrogenase [NAD(+)], cytoplasmic (GPD1, P21695); 1-Acyl-sn-glycerol-3-phosphate acyltransferase epsilon (AGPAT5, Q9NUQ2); Phosphatidate cytidylyltransferase 2 (CDS2, O95674); CDP-diacylglycerol--glycerol-3-phosphate 3-phosphatidyltransferase, mitochondrial (PGS1, Q32NB8); Phosphatidylglycerophosphatase and protein-tyrosine phosphatase 1 (PTPMT1, Q8WUK0); Cardiolipin synthase (CRLS1, Q9UJA2); Glycerol-3-phosphate acyltransferase

Genes in the diagram:
GPAM

Metabolites:
(9Z,11Z)-Octadecadienoyl-CoA; CDP-DG(i-14:0/18:2(9Z,11Z)); CDP-DG(i-20:0/a-21:0); Coenzyme A; Cytidine monophosphate; Cytidine triphosphate; Dihydroxyacetone phosphate; Glycerol 3-phosphate; Hydrogen Ion; Isotetradecanoyl-CoA; LysoPA(i-14:0/0:0); NAD; NADH; PG(16:0/16:0); Phosphate; Pyrophosphate; Water

References:
PMID 16678169, PMID 21173190, PMID 22409430, PMID 18238778, PMID 16460752, PMID 24549054, PMID 7772607, PMID 14702039, PMID 17974005